Metabolic pathways - Capnocytophaga sputigena (part 4 of 4)
KEGG pathway cspu01100
Organism: Capnocytophaga sputigena (Prokaryotes > Bacteria > Bacteroidota > Capnocytophaga)
The steps and any description are KEGG's general ones. This genome's genes are matched to them by orthology.
Only part of this genome's gene assignments is listed here.

## Further reactions
1-(5'-Phosphoribosyl)-5-amino-4-imidazolecarboxamide <=> 5-Amino-4-imidazolecarboxyamide. 1-(5'-Phosphoribosyl)-5-amino-4-imidazolecarboxamide + Diphosphate <=> 5-Amino-4-imidazolecarboxyamide + 5-Phospho-alpha-D-ribose 1-diphosphate (R04378, EC 2.4.2.7). Catalysed by adenine phosphoribosyltransferase: CGC55_12985.
Hypoxanthine <=> Deoxyinosine. Deoxyinosine + Orthophosphate <=> Hypoxanthine + 2-Deoxy-D-ribose 1-phosphate (R02748, EC 2.4.2.1). Catalysed by purine-nucleoside phosphorylase: CGC55_14105.
Dimethylallyl diphosphate <=> tRNA containing 6-isopentenyladenosine. Dimethylallyl diphosphate + tRNA adenine <=> Diphosphate + tRNA containing 6-isopentenyladenosine (R01122, EC 2.5.1.75). Catalysed by tRNA dimethylallyltransferase: CGC55_03240.
D-Fructose <=> D-Fructose 6-phosphate. ATP + D-Fructose <=> ADP + D-Fructose 6-phosphate (R00760, EC 2.7.1.4). Catalysed by fructokinase: CGC55_05165.
D-Fructose 1-phosphate <=> Glycerone phosphate. D-Fructose 1-phosphate <=> Glycerone phosphate + D-Glyceraldehyde (R02568, EC 4.1.2.13). Catalysed by fructose-bisphosphate aldolase, class I: CGC55_08185; fructose-bisphosphate aldolase, class II: CGC55_01775.
alpha-D-Glucose <=> beta-D-Glucose (R01602, EC 5.1.3.3). Catalysed by aldose 1-epimerase: CGC55_01535, CGC55_13200.
alpha-D-Glucose <=> Dextrin. Dextrin + H2O <=> D-Glucose + Dextrin (R01791, EC 3.2.1.3). Catalysed by glucan 1,4-alpha-glucosidase: CGC55_07335, CGC55_08755, CGC55_11490.
CTP <=> CMP. CTP + H2O <=> CMP + Diphosphate (R00515, EC 3.6.1.-). Catalysed by nucleoside triphosphate pyrophosphatase: maf (CGC55_11450).
CMP <=> Cytidine. CMP + H2O <=> Cytidine + Orthophosphate (R00511, EC 3.1.3.5). Catalysed by 5'-nucleotidase: CGC55_02205; 5'/3'-nucleotidase: CGC55_03850.
Cytidine <=> Uridine. Cytidine + H2O <=> Uridine + Ammonia (R01878, EC 3.5.4.5). Catalysed by cytidine deaminase: cdd (CGC55_00390).
CMP <=> Cytidine. ATP + Cytidine <=> ADP + CMP (R00513, EC 2.7.1.48). Catalysed by uridine kinase: CGC55_13920.
CMP <=> Cytidine. UTP + Cytidine <=> UDP + CMP (R00516). Catalysed by uridine kinase: CGC55_13920.
CMP <=> Cytidine. GTP + Cytidine <=> GDP + CMP (R00517, EC 2.7.1.48). Catalysed by uridine kinase: CGC55_13920.
CMP <=> Cytidine. dATP + Cytidine <=> dADP + CMP (R01548). Catalysed by uridine kinase: CGC55_13920.
CMP <=> Cytidine. dGTP + Cytidine <=> dGDP + CMP (R02091). Catalysed by uridine kinase: CGC55_13920.
CMP <=> Cytidine. dCTP + Cytidine <=> dCDP + CMP (R02371). Catalysed by uridine kinase: CGC55_13920.
CMP <=> Cytidine. dUTP + Cytidine <=> dUDP + CMP (R02372). Catalysed by uridine kinase: CGC55_13920.
CDP <=> CMP. ATP + CMP <=> ADP + CDP (R00512, EC 2.7.4.25). Catalysed by CMP/dCMP kinase: CGC55_11575.
dUMP <=> dCMP. dCMP + H2O <=> dUMP + Ammonia (R01663, EC 3.5.4.12). Catalysed by dCMP deaminase: CGC55_04330.
dUTP <=> UTP. UTP + Formate <=> dUTP + CO2 + H2O (R11635, EC 1.1.98.6). Catalysed by ribonucleoside-triphosphate reductase (formate): nrdD.
CTP <=> dCTP. CTP + Formate <=> dCTP + CO2 + H2O (R11636, EC 1.1.98.6). Catalysed by ribonucleoside-triphosphate reductase (formate): nrdD.
L-Serine <=> Dehydroalanine. L-Serine <=> Dehydroalanine + H2O (R00590, EC 4.3.1.17). Catalysed by L-serine dehydratase: CGC55_12765.
L-Serine <=> L-Cysteine. L-Serine + Hydrogen sulfide <=> L-Cysteine + H2O (R00891, EC 4.2.1.22). Catalysed by cystathionine beta-synthase: CGC55_02905.
L-Serine <=> 5,10-Methylenetetrahydromethanopterin. L-Serine + 5,6,7,8-Tetrahydromethanopterin <=> 5,10-Methylenetetrahydromethanopterin + Glycine + H2O (R09099, EC 2.1.2.1). Catalysed by glycine hydroxymethyltransferase: glyA.
N-Acetyl-D-glucosamine <=> N-Acetyl-D-mannosamine (R01207, EC 5.1.3.8). Catalysed by N-acylglucosamine 2-epimerase: CGC55_13475.
Chitobiose <=> N-Acetyl-D-glucosamine. Chitobiose + H2O <=> 2 N-Acetyl-D-glucosamine (R00022, EC 3.2.1.52). Catalysed by beta-N-acetylhexosaminidase: CGC55_05845; hexosaminidase: CGC55_02150, CGC55_04020, CGC55_04850, CGC55_10695.
Uroporphyrinogen I <=> Coproporphyrinogen I. Uroporphyrinogen I <=> Coproporphyrinogen I + 4 CO2 (R04972, EC 4.1.1.37). Catalysed by uroporphyrinogen decarboxylase: hemE.
alpha-D-Ribose 1-phosphate <=> D-Ribose 5-phosphate (R01057, EC 5.4.2.2). Catalysed by phosphoglucomutase: CGC55_13505.
UMP <=> UTP. UTP + H2O <=> UMP + Diphosphate (R00662, EC 3.6.1.-). Catalysed by nucleoside triphosphate pyrophosphatase: maf.
UMP <=> Uridine. UMP + H2O <=> Uridine + Orthophosphate (R00963, EC 3.1.3.5). Catalysed by 5'-nucleotidase: CGC55_02205; 5'/3'-nucleotidase: CGC55_03850.
UMP <=> Uracil. UMP + Diphosphate <=> Uracil + 5-Phospho-alpha-D-ribose 1-diphosphate (R00966, EC 2.4.2.9). Catalysed by uracil phosphoribosyltransferase: CGC55_02565; pyrimidine operon attenuation protein / uracil phosphoribosyltransferase: CGC55_01345, CGC55_08475.
UMP <=> Uridine. UTP + Uridine <=> UDP + UMP (R00967). Catalysed by uridine kinase: CGC55_13920.
UMP <=> Uridine. GTP + Uridine <=> GDP + UMP (R00968, EC 2.7.1.48). Catalysed by uridine kinase: CGC55_13920.
UMP <=> Uridine. ITP + Uridine <=> IDP + UMP (R00970). Catalysed by uridine kinase: CGC55_13920.
UMP <=> Uridine. dGTP + Uridine <=> dGDP + UMP (R01880). Catalysed by uridine kinase: CGC55_13920.
UMP <=> Uridine. dTTP + Uridine <=> dTDP + UMP (R02097). Catalysed by uridine kinase: CGC55_13920.
UMP <=> Uridine. dCTP + Uridine <=> dCDP + UMP (R02327). Catalysed by uridine kinase: CGC55_13920.
UMP <=> Uridine. dUTP + Uridine <=> dUDP + UMP (R02332). Catalysed by uridine kinase: CGC55_13920.
Riboflavin <=> FMN. FMN + H2O <=> Riboflavin + Orthophosphate (R00548, EC 3.1.3.2). Catalysed by acid phosphatase (class A): CGC55_06935, CGC55_07505.
Thiamin diphosphate <=> Thiamin monophosphate. Thiamin diphosphate + H2O <=> Thiamin monophosphate + Orthophosphate (R00615, EC 3.6.1.-). Catalysed by ribosome biogenesis GTPase / thiamine phosphate phosphatase: rsgA.
Thiamin diphosphate <=> Thiamin triphosphate. Thiamin diphosphate + ADP <=> Thiamin triphosphate + AMP (R11319, EC 2.7.4.3). Catalysed by adenylate kinase: CGC55_08540.
2-Polyprenyl-6-methoxy-1,4-benzoquinone <=> 2-Polyprenyl-3-methyl-6-methoxy-1,4-benzoquinone. 2-Polyprenyl-6-methoxy-1,4-benzoquinone + S-Adenosyl-L-methionine <=> 2-Polyprenyl-3-methyl-6-methoxy-1,4-benzoquinone + S-Adenosyl-L-homocysteine (R08774). Catalysed by demethylmenaquinone methyltransferase / 2-methoxy-6-polyprenyl-1,4-benzoquinol methylase: CGC55_03380.
Links Ubiquinol and Ubiquinone. 2 Ubiquinol + Oxygen + 4 H+ <=> 2 Ubiquinone + 2 H2O + 4 H+ (R11325, EC 7.1.1.7). Catalysed by cytochrome bd ubiquinol oxidase subunit I: CGC55_05655; cytochrome bd ubiquinol oxidase subunit II: cydB (CGC55_05660).
L-Homocysteine <=> Hydrogen sulfide. L-Homocysteine + H2O <=> Hydrogen sulfide + Ammonia + 2-Oxobutanoate (R01283, EC 4.4.1.2). Catalysed by cystathionine gamma-lyase / homocysteine desulfhydrase: CGC55_09095.
meso-2,6-Diaminoheptanedioate <=> UDP-N-acetylmuramoyl-L-alanyl-gamma-D-glutamyl-meso-2,6-diaminopimelate. ATP + UDP-N-acetylmuramoyl-L-alanyl-D-glutamate + meso-2,6-Diaminoheptanedioate <=> ADP + Orthophosphate + UDP-N-acetylmuramoyl-L-alanyl-gamma-D-glutamyl-meso-2,6-diaminopimelate (R02788, EC 6.3.2.13). Catalysed by UDP-N-acetylmuramoyl-L-alanyl-D-glutamate--2,6-diaminopimelate ligase: CGC55_04940.
UDP-N-acetylmuramoyl-L-alanyl-gamma-D-glutamyl-meso-2,6-diaminopimelate <=> UDP-N-acetylmuramoyl-L-alanyl-D-glutamyl-6-carboxy-L-lysyl-D-alanyl-D-alanine. ATP + UDP-N-acetylmuramoyl-L-alanyl-gamma-D-glutamyl-meso-2,6-diaminopimelate + D-Alanyl-D-alanine <=> ADP + Orthophosphate + UDP-N-acetylmuramoyl-L-alanyl-D-glutamyl-6-carboxy-L-lysyl-D-alanyl-D-alanine (R04617, EC 6.3.2.10). Catalysed by UDP-N-acetylmuramoyl-tripeptide--D-alanyl-D-alanine ligase: CGC55_06570.
UDP-N-acetylmuramoyl-L-alanyl-D-glutamyl-6-carboxy-L-lysyl-D-alanyl-D-alanine <=> Undecaprenyl-diphospho-N-acetylmuramoyl-L-alanyl-D-glutamyl-meso-2,6-diaminopimeloyl-D-alanyl-D-alanine. UDP-N-acetylmuramoyl-L-alanyl-D-glutamyl-6-carboxy-L-lysyl-D-alanyl-D-alanine + di-trans,poly-cis-Undecaprenyl phosphate <=> UMP + Undecaprenyl-diphospho-N-acetylmuramoyl-L-alanyl-D-glutamyl-meso-2,6-diaminopimeloyl-D-alanyl-D-alanine (R05630, EC 2.7.8.13). Catalysed by phospho-N-acetylmuramoyl-pentapeptide-transferase: CGC55_04430.
Undecaprenyl-diphospho-N-acetylmuramoyl-L-alanyl-D-glutamyl-meso-2,6-diaminopimeloyl-D-alanyl-D-alanine <=> Undecaprenyl-diphospho-N-acetylmuramoyl-(N-acetylglucosamine)-L-alanyl-D-glutamyl-meso-2,6-diaminopimeloyl-D-alanyl-D-alanine. Undecaprenyl-diphospho-N-acetylmuramoyl-L-alanyl-D-glutamyl-meso-2,6-diaminopimeloyl-D-alanyl-D-alanine + UDP-N-acetyl-alpha-D-glucosamine <=> Undecaprenyl-diphospho-N-acetylmuramoyl-(N-acetylglucosamine)-L-alanyl-D-glutamyl-meso-2,6-diaminopimeloyl-D-alanyl-D-alanine + UDP (R05032, EC 2.4.1.227). Catalysed by UDP-N-acetylglucosamine--N-acetylmuramyl-(pentapeptide) pyrophosphoryl-undecaprenol N-acetylglucosamine transferase: murG (CGC55_00595).
Sucrose <=> D-Glucose + D-Fructose. Sucrose + H2O <=> D-Fructose + D-Glucose (R00801, EC 3.2.1.20, 3.2.1.26). Catalysed by alpha-glucosidase: CGC55_12280; beta-fructofuranosidase: CGC55_05180.
Cellobiose <=> D-Glucose. Cellobiose + H2O <=> 2 D-Glucose (R00306, EC 3.2.1.21). Catalysed by beta-glucosidase: CGC55_08860, CGC55_12170.
Cellulose <=> Cellodextrin. Cellulose + H2O <=> Cellulose + Cellodextrin (R11307, EC 3.2.1.4). Catalysed by endoglucanase: CGC55_03645.
Cellodextrin <=> Cellobiose. Cellodextrin + (n-2) H2O <=> (n-2) D-Glucose + Cellobiose (R02887, EC 3.2.1.21). Catalysed by beta-glucosidase: CGC55_08860, CGC55_12170.
Cellodextrin <=> Cellobiose (R11308, EC 3.2.1.4). Catalysed by endoglucanase: CGC55_03645.
beta-D-Glucoside <=> D-Glucose. beta-D-Glucoside + H2O <=> D-Glucose + ROH (R03527, EC 3.2.1.21). Catalysed by beta-glucosidase: CGC55_08860, CGC55_12170.
Nicotinate D-ribonucleotide <=> Nicotinate. Nicotinate D-ribonucleotide + Diphosphate + ADP + Orthophosphate <=> Nicotinate + 5-Phospho-alpha-D-ribose 1-diphosphate + ATP + H2O + H+ (R01724, EC 6.3.4.21). Catalysed by nicotinate phosphoribosyltransferase: pncB (CGC55_05935).
Nicotinate <=> Nicotinamide. Nicotinamide + H2O <=> Nicotinate + Ammonia (R01268, EC 3.5.1.19). Catalysed by nicotinamidase/pyrazinamidase: CGC55_01405.
Nicotinate D-ribonucleotide <=> Nicotinate D-ribonucleoside. Nicotinate D-ribonucleotide + H2O <=> Nicotinate D-ribonucleoside + Orthophosphate (R03346, EC 3.1.3.5). Catalysed by 5'-nucleotidase: CGC55_02205; 5'/3'-nucleotidase: CGC55_03850.
Nicotinate D-ribonucleoside <=> Nicotinate. Nicotinate D-ribonucleoside + Orthophosphate <=> Nicotinate + alpha-D-Ribose 1-phosphate + H+ (R02295, EC 2.4.2.1). Catalysed by purine-nucleoside phosphorylase: CGC55_14105.
NAD+ <=> NADP+. ATP + NAD+ <=> ADP + NADP+ (R00104, EC 2.7.1.23). Catalysed by NAD+ kinase: CGC55_06900.
NAD+ <=> Nicotinamide. NAD+ + Histone N6-acetyl-L-lysine + H2O <=> Nicotinamide + Histone-L-lysine + O-Acetyl-ADP-ribose + H+ (R10633, EC 2.3.1.286). Catalysed by NAD-dependent protein deacetylase/lipoamidase: CGC55_02815.
NAD+ <=> Nicotinamide. NAD+ + Protein N6-acetyl-L-lysine + H2O <=> Nicotinamide + Protein lysine + O-Acetyl-ADP-ribose + H+ (R10634, EC 2.3.1.286). Catalysed by NAD-dependent protein deacetylase/lipoamidase: CGC55_02815.
dGDP <=> dGTP. dGTP + Pyruvate <=> dGDP + Phosphoenolpyruvate (R01858, EC 2.7.1.40). Catalysed by pyruvate kinase: pyk.
dGDP <=> dGMP. ATP + dGMP <=> ADP + dGDP (R02090, EC 2.7.4.8). Catalysed by guanylate kinase: CGC55_00065.
dCDP <=> dCMP. ATP + dCMP <=> ADP + dCDP (R01665, EC 2.7.4.25). Catalysed by CMP/dCMP kinase: CGC55_11575.
L-Alanine <=> Pyruvate. L-Alanine + NAD+ + H2O <=> Pyruvate + Ammonia + NADH + H+ (R00396, EC 1.4.1.1). Catalysed by alanine dehydrogenase: CGC55_00010.
L-Alanine <=> D-Alanine (R00401, EC 5.1.1.1). Catalysed by alanine racemase: alr (CGC55_00675).
Indole <=> L-Tryptophan. L-Serine + Indole <=> L-Tryptophan + H2O (R00674, EC 4.2.1.20). Catalysed by tryptophan synthase alpha chain: CGC55_12305; tryptophan synthase beta chain: trpB.
Pyridoxal phosphate <=> Pyridoxamine phosphate. Pyridoxamine phosphate + H2O + Oxygen <=> Pyridoxal phosphate + Ammonia + Hydrogen peroxide (R00277, EC 1.4.3.5). Catalysed by pyridoxamine 5'-phosphate oxidase: pdxH.
O-Phospho-L-serine <=> L-Cysteine. O-Phospho-L-serine + Hydrogen sulfide <=> L-Cysteine + Orthophosphate (R07274, EC 2.5.1.47). Catalysed by cysteine synthase: cysK.
Thymidine <=> dTMP. ATP + Thymidine <=> ADP + dTMP (R01567, EC 2.7.1.21). Catalysed by thymidine kinase: CGC55_11410.
dTTP <=> dTMP. dTTP + H2O <=> dTMP + Diphosphate (R11323, EC 3.6.1.-). Catalysed by nucleoside triphosphate pyrophosphatase: maf.
Thymidine <=> dTMP. dTMP + H2O <=> Thymidine + Orthophosphate (R01569, EC 3.1.3.5). Catalysed by 5'-nucleotidase: CGC55_02205; 5'/3'-nucleotidase: CGC55_03850.
7,8-Diaminononanoate <=> 8-Amino-7-(carboxyamino)nonanoate. 7,8-Diaminononanoate + CO2 <=> 8-Amino-7-(carboxyamino)nonanoate (R12933, EC 6.3.3.3). Catalysed by dethiobiotin synthetase: bioD.
Biotin <=> Biotinyl-5'-AMP. ATP + Biotin <=> Diphosphate + Biotinyl-5'-AMP (R01074, EC 6.3.4.15). Catalysed by BirA family transcriptional regulator, biotin operon repressor / biotin---[acetyl-CoA-carboxylase] ligase: CGC55_13910.
Biotinyl-5'-AMP <=> Holo-[carboxylase]. Biotinyl-5'-AMP + Apo-[carboxylase] <=> AMP + Holo-[carboxylase] (R05145, EC 6.3.4.15). Catalysed by BirA family transcriptional regulator, biotin operon repressor / biotin---[acetyl-CoA-carboxylase] ligase: CGC55_13910.
HCO3- <=> CO2. HCO3- + H+ <=> CO2 + H2O (R10092, EC 4.2.1.1). Catalysed by carbonic anhydrase: CGC55_10515.
Starch <=> alpha-D-Glucose. Starch + H2O <=> D-Glucose + Starch (R01790, EC 3.2.1.3). Catalysed by glucan 1,4-alpha-glucosidase: CGC55_07335, CGC55_08755, CGC55_11490.
Starch <=> Dextrin. Starch <=> Dextrin + Maltose (R02112, EC 3.2.1.1). Catalysed by alpha-amylase: CGC55_08075.
Maltodextrin <=> Maltose. Maltodextrin + H2O <=> Maltose (R11262, EC 3.2.1.1). Catalysed by alpha-amylase: CGC55_08075.
Maltose <=> D-Glucose. Maltose + H2O <=> 2 D-Glucose (R00028, EC 3.2.1.20). Catalysed by alpha-glucosidase: CGC55_12280.
Maltose <=> D-Glucose. Maltose + Orthophosphate <=> D-Glucose + beta-D-Glucose 1-phosphate (R01555, EC 2.4.1.8). Catalysed by maltose phosphorylase: CGC55_08505.
Tetrahydrobiopterin <=> 7,8-Dihydrobiopterin. Tetrahydrobiopterin + NADP+ <=> 7,8-Dihydrobiopterin + NADPH + H+ (R11765, EC 1.5.1.3). Catalysed by dihydrofolate reductase: CGC55_12055.
Naringenin <=> Naringenin 7-O-beta-D-glucoside. Naringenin 7-O-beta-D-glucoside + H2O <=> Naringenin + beta-D-Glucose (R13081, EC 3.2.1.21). Catalysed by beta-glucosidase: CGC55_08860, CGC55_12170.
N-Acetylneuraminate <=> N-Acetyl-D-mannosamine. N-Acetylneuraminate <=> N-Acetyl-D-mannosamine + Pyruvate (R01811, EC 4.1.3.3). Catalysed by N-acetylneuraminate lyase: CGC55_13490.
(S)-4-Hydroxymandelonitrile <=> Dhurrin. Dhurrin + H2O <=> (S)-4-Hydroxymandelonitrile + beta-D-Glucose (R10035, EC 3.2.1.21). Catalysed by beta-glucosidase: CGC55_08860, CGC55_12170.
N-Acylsphingosine <=> Glucosylceramide. Glucosylceramide + H2O <=> D-Glucose + N-Acylsphingosine (R01498, EC 3.2.1.45). Catalysed by glucosylceramidase: CGC55_12160.
Galactosylceramide <=> GM4. Galactosylceramide + N-Acetylneuraminate <=> GM4 + H2O (R04018, EC 3.2.1.18). Catalysed by sialidase-1: CGC55_03795.
Molybdoenzyme molybdenum cofactor <=> Guanylyl molybdenum cofactor. Molybdoenzyme molybdenum cofactor + GTP <=> Guanylyl molybdenum cofactor + Diphosphate (R11581, EC 2.7.7.77). Catalysed by molybdenum cofactor guanylyltransferase: CGC55_12995.
Propanoate <=> Propanoyl phosphate. ATP + Propanoate <=> ADP + Propanoyl phosphate (R01353, EC 2.7.2.1). Catalysed by acetate kinase: CGC55_01650.
D-Tagatose 6-phosphate <=> D-Tagatose 1,6-bisphosphate. D-Tagatose 6-phosphate + ATP <=> D-Tagatose 1,6-bisphosphate + ADP (R03236, EC 2.7.1.11). Catalysed by 6-phosphofructokinase 1: pfkA.
D-Tagatose 6-phosphate <=> D-Tagatose 1,6-bisphosphate. CTP + D-Tagatose 6-phosphate <=> CDP + D-Tagatose 1,6-bisphosphate (R03237, EC 2.7.1.11). Catalysed by 6-phosphofructokinase 1: pfkA.
D-Tagatose 6-phosphate <=> D-Tagatose 1,6-bisphosphate. UTP + D-Tagatose 6-phosphate <=> UDP + D-Tagatose 1,6-bisphosphate (R03238, EC 2.7.1.11). Catalysed by 6-phosphofructokinase 1: pfkA.
D-Tagatose 6-phosphate <=> D-Tagatose 1,6-bisphosphate. ITP + D-Tagatose 6-phosphate <=> IDP + D-Tagatose 1,6-bisphosphate (R03239, EC 2.7.1.11). Catalysed by 6-phosphofructokinase 1: pfkA.
Putrescine <=> N-Acetylputrescine. Acetyl-CoA + Putrescine <=> CoA + N-Acetylputrescine (R01154, EC 2.3.1.57). Catalysed by diamine N-acetyltransferase: CGC55_13270.
L-Glutamate 5-semialdehyde <=> L-Glutamate. L-Glutamate 5-semialdehyde + NAD+ + H2O <=> L-Glutamate + NADH + H+ (R00245, EC 1.2.1.88). Catalysed by 1-pyrroline-5-carboxylate dehydrogenase: pruA.
3'-Phosphoadenylyl sulfate <=> Adenylyl sulfate. 3'-Phosphoadenylyl sulfate + H2O <=> Adenylyl sulfate + Orthophosphate (R00508, EC 3.1.3.7). Catalysed by bifunctional oligoribonuclease and PAP phosphatase NrnA: CGC55_00370.
Lactose <=> alpha-D-Glucose + D-Galactose. Lactose + H2O <=> alpha-D-Glucose + D-Galactose (R01678, EC 3.2.1.23). Catalysed by beta-galactosidase: CGC55_02660, CGC55_08130, CGC55_08775, CGC55_10405, CGC55_10415.
Raffinose <=> Melibiose. Raffinose + H2O <=> Melibiose + D-Fructose (R02410, EC 3.2.1.26). Catalysed by beta-fructofuranosidase: CGC55_05180.
Stachyose <=> D-Gal alpha 1->6D-Gal alpha 1->6D-Glucose. Stachyose + H2O <=> D-Gal alpha 1->6D-Gal alpha 1->6D-Glucose + D-Fructose (R03635, EC 3.2.1.26). Catalysed by beta-fructofuranosidase: CGC55_05180.
sn-Glycerol 3-phosphate <=> Glycerone phosphate. sn-Glycerol 3-phosphate + NAD+ <=> Glycerone phosphate + NADH + H+ (R00842, EC 1.1.1.94). Catalysed by glycerol-3-phosphate dehydrogenase (NAD(P)+): CGC55_12250.
sn-Glycerol 3-phosphate <=> Glycerone phosphate. sn-Glycerol 3-phosphate + NADP+ <=> Glycerone phosphate + NADPH + H+ (R00844, EC 1.1.1.94). Catalysed by glycerol-3-phosphate dehydrogenase (NAD(P)+): CGC55_12250.
1-Organyl-2-lyso-sn-glycero-3-phosphocholine <=> 1-Radyl-2-acyl-sn-glycero-3-phosphocholine. 1-Radyl-2-acyl-sn-glycero-3-phosphocholine + H2O <=> 1-Organyl-2-lyso-sn-glycero-3-phosphocholine + Carboxylate (R07387, EC 3.1.1.4). Catalysed by phospholipase A1/A2: CGC55_01970.
1,2-Diacyl-sn-glycerol <=> Phosphatidate. ATP + 1,2-Diacyl-sn-glycerol <=> ADP + Phosphatidate (R02240, EC 2.7.1.107). Catalysed by diacylglycerol kinase (ATP): CGC55_02890.
1-Aminocyclopropane-1-carboxylate <=> 2-Oxobutanoate. 1-Aminocyclopropane-1-carboxylate + H2O <=> 2-Oxobutanoate + Ammonia (R00997, EC 3.5.99.7). Catalysed by 1-aminocyclopropane-1-carboxylate deaminase: CGC55_09905.
Globotriaosylceramide <=> Globoside. H2O + Globoside <=> N-Acetyl-D-galactosamine + Globotriaosylceramide (R05963, EC 3.2.1.52). Catalysed by hexosaminidase: CGC55_02150, CGC55_04020, CGC55_04850, CGC55_10695.
GM3 <=> GM2. GM2 + H2O <=> GM3 + N-Acetyl-D-galactosamine (R06004, EC 3.2.1.52). Catalysed by hexosaminidase: CGC55_02150, CGC55_04020, CGC55_04850, CGC55_10695.
Pectate <=> 4-(4-Deoxy-alpha-D-gluc-4-enuronosyl)-D-galacturonate. Pectate <=> 4-(4-Deoxy-alpha-D-gluc-4-enuronosyl)-D-galacturonate + Pectate (R02361, EC 4.2.2.2). Catalysed by pectate lyase: CGC55_11055.
CDP-diacylglycerol + Phosphatidylglycerol <=> Cardiolipin. Phosphatidylglycerol + CDP-diacylglycerol <=> Cardiolipin + CMP (R02030, EC 2.7.8.41). Catalysed by cardiolipin synthase (CMP-forming): CGC55_07290.
D-Glucose 6-phosphate <=> D-Fructose 6-phosphate (R00771, EC 5.3.1.9). Catalysed by glucose-6-phosphate isomerase: CGC55_06460.
Lactosylceramide <=> Glucosylceramide. Lactosylceramide + H2O <=> Glucosylceramide + D-Galactose (R03355, EC 3.2.1.23). Catalysed by beta-galactosidase: CGC55_02660, CGC55_08130, CGC55_08775, CGC55_10405, CGC55_10415.
Lactosylceramide sulfate <=> Gangliotriaosylceramide-II3 sulfate. Gangliotriaosylceramide-II3 sulfate + H2O <=> Lactosylceramide sulfate + N-Acetyl-D-galactosamine (R12963, EC 3.2.1.52). Catalysed by hexosaminidase: CGC55_02150, CGC55_04020, CGC55_04850, CGC55_10695.
Glutathione <=> Cys-Gly. Glutathione + H2O <=> Cys-Gly + L-Glutamate (R00494, EC 3.4.19.13). Catalysed by gamma-glutamyltranspeptidase / glutathione hydrolase: ggt (CGC55_12865).
Cys-Gly <=> Glycine + L-Cysteine. Cys-Gly + H2O <=> L-Cysteine + Glycine (R00899, EC 3.4.11.2). Catalysed by aminopeptidase N: CGC55_04260.
Glutathione <=> (5-L-Glutamyl)-L-amino acid. Glutathione + L-Amino acid <=> Cys-Gly + (5-L-Glutamyl)-L-amino acid (R01262, EC 2.3.2.2). Catalysed by gamma-glutamyltranspeptidase / glutathione hydrolase: ggt.
R-S-Glutathione <=> R-S-Cysteinylglycine. R-S-Glutathione + H2O <=> R-S-Cysteinylglycine + L-Glutamate (R03916, EC 2.3.2.2). Catalysed by gamma-glutamyltranspeptidase / glutathione hydrolase: ggt.
R-S-Cysteinylglycine <=> S-Substituted L-cysteine. R-S-Cysteinylglycine + H2O <=> S-Substituted L-cysteine + Glycine (R04951, EC 3.4.11.2). Catalysed by aminopeptidase N: CGC55_04260.
Glutathione disulfide <=> Glutathione. Hydrogen peroxide + 2 Glutathione <=> Glutathione disulfide + 2 H2O (R00274, EC 1.11.1.9). Catalysed by glutathione peroxidase: CGC55_05320.
L-Asparagine <=> L-Aspartate. ATP + L-Aspartate + Ammonia <=> AMP + Diphosphate + L-Asparagine (R00483, EC 6.3.1.1). Catalysed by aspartate--ammonia ligase: CGC55_03810.
L-Asparagine <=> L-Aspartate. L-Asparagine + H2O <=> L-Aspartate + Ammonia (R00485, EC 3.5.1.1). Catalysed by L-asparaginase: CGC55_05420, CGC55_13235.
ITP <=> IMP. ITP + H2O <=> IMP + Diphosphate (R00720, EC 3.6.1.66). Catalysed by XTP/dITP diphosphohydrolase: CGC55_01320.
ITP <=> IDP. ATP + IDP <=> ADP + ITP (R00722, EC 2.7.4.6). Catalysed by nucleoside-diphosphate kinase: CGC55_06855.
Dolichyl phosphate D-mannose <=> GDP-mannose + Dolichyl phosphate. GDP-mannose + Dolichyl phosphate <=> GDP + Dolichyl phosphate D-mannose (R01009, EC 2.4.1.83). Catalysed by dolichol-phosphate mannosyltransferase: CGC55_02895.
Acyl-[acyl-carrier protein] <=> trans-2,3-Dehydroacyl-[acyl-carrier protein]. Acyl-[acyl-carrier protein] + NADP+ <=> trans-2,3-Dehydroacyl-[acyl-carrier protein] + NADPH + H+ (R01404, EC 1.3.1.10). Catalysed by enoyl-[acyl-carrier protein] reductase I: CGC55_12820.
Deoxycytidine <=> dCMP. dCMP + H2O <=> Deoxycytidine + Orthophosphate (R01664, EC 3.1.3.5). Catalysed by 5'-nucleotidase: CGC55_02205; 5'/3'-nucleotidase: CGC55_03850.
Deoxycytidine <=> dCMP. ATP + Deoxycytidine <=> ADP + dCMP (R01666, EC 2.7.1.74). Catalysed by deoxyadenosine/deoxycytidine kinase: CGC55_13340.
Pyridoxal <=> Pyridoxamine. Pyridoxamine + H2O + Oxygen <=> Pyridoxal + Ammonia + Hydrogen peroxide (R01710, EC 1.4.3.5). Catalysed by pyridoxamine 5'-phosphate oxidase: pdxH.
Pyridoxal <=> Pyridoxine. Pyridoxine + Oxygen <=> Pyridoxal + Hydrogen peroxide (R01711, EC 1.4.3.5). Catalysed by pyridoxamine 5'-phosphate oxidase: pdxH.
O-Acetyl-L-homoserine <=> L-Homoserine. Acetyl-CoA + L-Homoserine <=> CoA + O-Acetyl-L-homoserine (R01776, EC 2.3.1.31). Catalysed by homoserine O-acetyltransferase/O-succinyltransferase: CGC55_11825.
Arachidonate <=> Phosphatidylcholine. Phosphatidylcholine + H2O <=> 1-Acyl-sn-glycero-3-phosphocholine + Arachidonate (R01317, EC 3.1.1.4). Catalysed by phospholipase A1/A2: CGC55_01970.
Nicotinamide-beta-riboside <=> Nicotinamide. Nicotinamide-beta-riboside + Orthophosphate <=> Nicotinamide + alpha-D-Ribose 1-phosphate (R02294, EC 2.4.2.1). Catalysed by purine-nucleoside phosphorylase: CGC55_14105.
Nicotinamide-beta-riboside <=> Nicotinamide D-ribonucleotide. Nicotinamide D-ribonucleotide + H2O <=> Nicotinamide-beta-riboside + Orthophosphate (R02323, EC 3.1.3.5). Catalysed by 5'-nucleotidase: CGC55_02205; 5'/3'-nucleotidase: CGC55_03850.
Nicotinamide D-ribonucleotide <=> NAD+. ATP + Nicotinamide D-ribonucleotide <=> Diphosphate + NAD+ (R00137, EC 2.7.7.18). Catalysed by nicotinate-nucleotide adenylyltransferase: CGC55_00060.
Deoxycytidine <=> Deoxyuridine. Deoxycytidine + H2O <=> Deoxyuridine + Ammonia (R02485, EC 3.5.4.5). Catalysed by cytidine deaminase: cdd.
Deoxyuridine <=> dUMP. ATP + Deoxyuridine <=> ADP + dUMP (R02099, EC 2.7.1.21). Catalysed by thymidine kinase: CGC55_11410.
Deoxyuridine <=> dUMP. dUMP + H2O <=> Deoxyuridine + Orthophosphate (R02102, EC 3.1.3.5). Catalysed by 5'-nucleotidase: CGC55_02205; 5'/3'-nucleotidase: CGC55_03850.
Deoxyuridine <=> Uracil. Deoxyuridine + Orthophosphate <=> Uracil + 2-Deoxy-D-ribose 1-phosphate (R02484, EC 2.4.2.3, 2.4.2.1). Catalysed by uridine phosphorylase: CGC55_02920; purine-nucleoside phosphorylase: CGC55_14105.
(R)-S-Lactoylglutathione <=> Methylglyoxal. (R)-S-Lactoylglutathione <=> Glutathione + Methylglyoxal (R02530, EC 4.4.1.5). Catalysed by lactoylglutathione lyase: CGC55_11225.
beta-D-Fructose 6-phosphate <=> alpha-D-Glucose 6-phosphate. alpha-D-Glucose 6-phosphate <=> beta-D-Fructose 6-phosphate (R02740, EC 5.3.1.9). Catalysed by glucose-6-phosphate isomerase: CGC55_06460.
2-Deoxy-D-ribose 5-phosphate <=> D-Glyceraldehyde 3-phosphate. 2-Deoxy-D-ribose 5-phosphate <=> D-Glyceraldehyde 3-phosphate + Acetaldehyde (R01066, EC 4.1.2.4). Catalysed by deoxyribose-phosphate aldolase: deoC (CGC55_04895).
3-Oxoacyl-[acyl-carrier protein] <=> (3R)-3-Hydroxyacyl-[acyl-carrier protein]. (3R)-3-Hydroxyacyl-[acyl-carrier protein] + NADP+ <=> 3-Oxoacyl-[acyl-carrier protein] + NADPH + H+ (R02767, EC 1.1.1.100). Catalysed by 3-oxoacyl-[acyl-carrier protein] reductase: fabG, CGC55_07420.
(3R)-3-Hydroxyacyl-[acyl-carrier protein] <=> trans-2,3-Dehydroacyl-[acyl-carrier protein]. (3R)-3-Hydroxyacyl-[acyl-carrier protein] <=> trans-2,3-Dehydroacyl-[acyl-carrier protein] + H2O (R10208, EC 4.2.1.59). Catalysed by 3-hydroxyacyl-[acyl-carrier-protein] dehydratase: CGC55_03910, CGC55_09175, CGC55_09180; UDP-3-O-[3-hydroxymyristoyl] N-acetylglucosamine deacetylase / 3-hydroxyacyl-[acyl-carrier-protein] dehydratase: CGC55_13385.
UDP-N-acetylmuramoyl-L-alanine <=> UDP-N-acetylmuramoyl-L-alanyl-D-glutamate. ATP + UDP-N-acetylmuramoyl-L-alanine + D-Glutamate <=> ADP + Orthophosphate + UDP-N-acetylmuramoyl-L-alanyl-D-glutamate (R02783, EC 6.3.2.9). Catalysed by UDP-N-acetylmuramoylalanine--D-glutamate ligase: murD (CGC55_11560).
UDP-N-acetylmuramoyl-L-alanyl-gamma-D-glutamyl-L-lysine <=> UDPMurNAc(oyl-L-Ala-D-gamma-Glu-L-Lys-D-Ala-D-Ala). ATP + UDP-N-acetylmuramoyl-L-alanyl-gamma-D-glutamyl-L-lysine + D-Alanyl-D-alanine <=> ADP + Orthophosphate + UDPMurNAc(oyl-L-Ala-D-gamma-Glu-L-Lys-D-Ala-D-Ala) (R04573, EC 6.3.2.10). Catalysed by UDP-N-acetylmuramoyl-tripeptide--D-alanyl-D-alanine ligase: CGC55_06570.
UDPMurNAc(oyl-L-Ala-D-gamma-Glu-L-Lys-D-Ala-D-Ala) <=> MurAc(oyl-L-Ala-D-gamma-Glu-L-Lys-D-Ala-D-Ala)-diphospho-undecaprenol. UDPMurNAc(oyl-L-Ala-D-gamma-Glu-L-Lys-D-Ala-D-Ala) + di-trans,poly-cis-Undecaprenyl phosphate <=> UMP + MurAc(oyl-L-Ala-D-gamma-Glu-L-Lys-D-Ala-D-Ala)-diphospho-undecaprenol (R05629, EC 2.7.8.13). Catalysed by phospho-N-acetylmuramoyl-pentapeptide-transferase: CGC55_04430.
MurAc(oyl-L-Ala-D-gamma-Glu-L-Lys-D-Ala-D-Ala)-diphospho-undecaprenol <=> Undecaprenyl-diphospho-N-acetylmuramoyl-(N-acetylglucosamine)-L-alanyl-gamma-D-glutamyl-L-lysyl-D-alanyl-D-alanine. MurAc(oyl-L-Ala-D-gamma-Glu-L-Lys-D-Ala-D-Ala)-diphospho-undecaprenol + UDP-N-acetyl-alpha-D-glucosamine <=> Undecaprenyl-diphospho-N-acetylmuramoyl-(N-acetylglucosamine)-L-alanyl-gamma-D-glutamyl-L-lysyl-D-alanyl-D-alanine + UDP (R05662, EC 2.4.1.227). Catalysed by UDP-N-acetylglucosamine--N-acetylmuramyl-(pentapeptide) pyrophosphoryl-undecaprenol N-acetylglucosamine transferase: murG.
XTP <=> Xanthosine 5'-phosphate. XTP + H2O <=> Xanthosine 5'-phosphate + Diphosphate (R02720, EC 3.6.1.66). Catalysed by XTP/dITP diphosphohydrolase: CGC55_01320.
Pantetheine <=> Pantetheine 4'-phosphate. ATP + Pantetheine <=> ADP + Pantetheine 4'-phosphate (R02971, EC 2.7.1.33). Catalysed by type III pantothenate kinase: CGC55_10495.
UDP-N-acetylmuramoyl-L-alanine <=> UDP-N-acetylmuramate. ATP + UDP-N-acetylmuramate + L-Alanine <=> ADP + Orthophosphate + UDP-N-acetylmuramoyl-L-alanine (R03193, EC 6.3.2.8). Catalysed by UDP-N-acetylmuramate--alanine ligase: CGC55_00605.
3'-AMP <=> Adenosine. 3'-AMP + H2O <=> Adenosine + Orthophosphate (R01562, EC 3.1.3.6). Catalysed by 5'/3'-nucleotidase: CGC55_03850.
3'-UMP <=> Uridine. 3'-UMP + H2O <=> Uridine + Orthophosphate (R01877, EC 3.1.3.6). Catalysed by 5'/3'-nucleotidase: CGC55_03850.
Carbamate <=> Carbamoyl phosphate. ATP + Carbamate <=> ADP + Carbamoyl phosphate (R01395, EC 6.3.5.5). Catalysed by carbamoyl-phosphate synthase large subunit: CGC55_13615; carbamoyl-phosphate synthase small subunit: CGC55_12580.
D-Allose 6-phosphate <=> D-Allulose 6-phosphate (R09030, EC 5.3.1.6). Catalysed by ribose 5-phosphate isomerase B: rpiB.
L-Selenocysteine <=> L-Alanine + Hydrogen selenide. L-Selenocysteine + Reduced acceptor <=> Hydrogen selenide + L-Alanine + Acceptor (R03599, EC 4.4.1.16). Catalysed by cysteine desulfurase / selenocysteine lyase: CGC55_13560.
Linoleate <=> Phosphatidylcholine. Phosphatidylcholine + H2O <=> 1-Acyl-sn-glycero-3-phosphocholine + Linoleate (R07064, EC 3.1.1.4). Catalysed by phospholipase A1/A2: CGC55_01970.
Glutaminyl-tRNA <=> L-Glutamine. ATP + L-Glutamine + tRNA(Gln) <=> AMP + Diphosphate + Glutaminyl-tRNA (R03652, EC 6.1.1.18). Catalysed by glutaminyl-tRNA synthetase: CGC55_09135.
3'-CMP <=> Cytidine. 3'-CMP + H2O <=> Cytidine + Orthophosphate (R02370, EC 3.1.3.6). Catalysed by 5'/3'-nucleotidase: CGC55_03850.
Globoside <=> alpha-D-Galactosyl-(1->4)-beta-D-galactosyl-(1->4)-beta-D-glucosyl-(1<->1)-ceramide. alpha-D-Galactosyl-(1->4)-beta-D-galactosyl-(1->4)-beta-D-glucosyl-(1<->1)-ceramide + N-Acetyl-D-galactosamine <=> Globoside + H2O (R04184, EC 3.2.1.52). Catalysed by hexosaminidase: CGC55_02150, CGC55_04020, CGC55_04850, CGC55_10695.
N-Acetyl-D-galactosaminyl-(N-acetylneuraminyl)-D-galactosyl-D-glucosylceramide <=> GM3. N-Acetyl-D-galactosaminyl-(N-acetylneuraminyl)-D-galactosyl-D-glucosylceramide + H2O <=> GM3 + N-Acetyl-D-galactosamine (R04586, EC 3.2.1.52). Catalysed by hexosaminidase: CGC55_02150, CGC55_04020, CGC55_04850, CGC55_10695.
GM3 <=> Lactosylceramide. Lactosylceramide + N-Acetylneuraminate <=> GM3 + H2O (R03491, EC 3.2.1.18). Catalysed by sialidase-1: CGC55_03795.
L-Selenocystathionine <=> Selenohomocysteine. L-Selenocystathionine + H2O <=> Selenohomocysteine + Ammonia + Pyruvate (R04941, EC 4.4.1.13). Catalysed by cysteine-S-conjugate beta-lyase: CGC55_02875.
Selenohomocysteine <=> L-Selenomethionine. Selenohomocysteine + 5-Methyltetrahydropteroyltri-L-glutamate <=> L-Selenomethionine + Tetrahydropteroyltri-L-glutamate (R09365, EC 2.1.1.14). Catalysed by 5-methyltetrahydropteroyltriglutamate--homocysteine methyltransferase: CGC55_12860.
L-Selenomethionine <=> Selenomethionyl-tRNA(Met). ATP + L-Selenomethionine + tRNA(Met) <=> AMP + Diphosphate + Selenomethionyl-tRNA(Met) (R04773, EC 6.1.1.10). Catalysed by methionyl-tRNA synthetase: CGC55_04405.
GA2 <=> Lactosylceramide. GA2 + H2O <=> Lactosylceramide + N-Acetyl-D-galactosamine (R03492, EC 3.2.1.52). Catalysed by hexosaminidase: CGC55_02150, CGC55_04020, CGC55_04850, CGC55_10695.
Guanosine 3'-phosphate <=> Guanosine. Guanosine 3'-phosphate + H2O <=> Guanosine + Orthophosphate (R02148, EC 3.1.3.6). Catalysed by 5'/3'-nucleotidase: CGC55_03850.
L-Allothreonine <=> Glycine. L-Allothreonine <=> Glycine + Acetaldehyde (R06171, EC 4.1.2.48). Catalysed by threonine aldolase: CGC55_10205.
1-(1-Alkenyl)-sn-glycero-3-phosphoethanolamine <=> O-1-Alk-1-enyl-2-acyl-sn-glycero-3-phosphoethanolamine. O-1-Alk-1-enyl-2-acyl-sn-glycero-3-phosphoethanolamine + H2O <=> 1-(1-Alkenyl)-sn-glycero-3-phosphoethanolamine + Carboxylate (R07379, EC 3.1.1.4). Catalysed by phospholipase A1/A2: CGC55_01970.
Linamarin <=> Acetone cyanohydrin. Linamarin + H2O <=> Acetone cyanohydrin + beta-D-Glucose (R10040, EC 3.2.1.21). Catalysed by beta-glucosidase: CGC55_08860, CGC55_12170.
(S)-2-Aminobutanoate <=> 2-Oxobutanoate. (S)-2-Aminobutanoate + 2-Oxoglutarate <=> 2-Oxobutanoate + L-Glutamate (R10991, EC 2.6.1.42). Catalysed by branched-chain amino acid aminotransferase: CGC55_04745, CGC55_11245.
Dextran <=> Isomaltose (R11309, EC 3.2.1.11). Catalysed by dextranase: CGC55_07345.
H. pylori KDO2-lipid IVA <=> Stearoyl-KDO2-lipid IVA. Octadecanoyl-[acyl-carrier protein] + H. pylori KDO2-lipid IVA <=> Stearoyl-KDO2-lipid IVA + Acyl-carrier protein (R12193, EC 2.3.1.-). Catalysed by Kdo2-lipid IVA lauroyltransferase/acyltransferase: CGC55_05790.
Daidzin <=> Daidzein. Daidzin + H2O <=> Daidzein + beta-D-Glucose (R13051, EC 3.2.1.21). Catalysed by beta-glucosidase: CGC55_08860, CGC55_12170.
Acyl-[acyl-carrier protein] + Malonyl-[acyl-carrier protein] <=> 3-Oxoacyl-[acyl-carrier protein] + CO2 + Acyl-carrier protein (R02768, EC 2.3.1.179, 2.3.1.41). Catalysed by 3-oxoacyl-[acyl-carrier-protein] synthase I: CGC55_07040, CGC55_08750; 3-oxoacyl-[acyl-carrier-protein] synthase II: CGC55_08370, CGC55_11980, fabF.

## Other genes on the map
atpB (CGC55_12980): F-type H+-transporting ATPase subunit a [K02108]
atpF (CGC55_12970): F-type H+-transporting ATPase subunit b [K02109]
atpE (CGC55_12975): F-type H+-transporting ATPase subunit c [K02110]
CGC55_12960: ATP synthase subunit alpha [K02111; EC 7.1.2.2, 7.2.2.1]
CGC55_08040: ATP synthase subunit beta [K02112; EC 7.1.2.2, 7.2.2.1]
atpH (CGC55_12965): F-type H+-transporting ATPase subunit delta [K02113]
atpG (CGC55_12950): F-type H+-transporting ATPase subunit gamma [K02115]
nagB (CGC55_06210): glucosamine-6-phosphate deaminase [K02564; EC 3.5.99.6]
CGC55_04935: penicillin-binding protein [K03587; EC 3.4.16.4]
CGC55_03710: NADH dehydrogenase family protein [K03885; EC 1.6.5.9]
CGC55_05760: penicillin-binding protein [K05366; EC 2.4.99.28, 3.4.16.4]
CGC55_07530: penicillin-binding protein [K05366; EC 2.4.99.28, 3.4.16.4]
pbpC (CGC55_12565): penicillin-binding protein 1C [K05367; EC 2.4.99.28]
mrdA (CGC55_11465): penicillin-binding protein 2 [K05515; EC 3.4.16.4]

## Modules complete in this genome
Cysteine biosynthesis, serine => cysteine (M00021)
Tryptophan biosynthesis, chorismate => tryptophan (M00023)
C10-C20 isoprenoid biosynthesis, bacteria (M00364)
De novo purine biosynthesis, PRPP + glutamine => IMP (M00048)
Adenine ribonucleotide biosynthesis, IMP => ADP,ATP (M00049)
Guanine ribonucleotide biosynthesis, IMP => GDP,GTP (M00050)
Pyrimidine ribonucleotide biosynthesis, UMP => UDP/UTP,CDP/CTP (M00052)
Deoxyribonucleotide biosynthesis, ADP/GDP/CDP/UDP => dATP/dGTP/dCTP/dUTP (M00053)
beta-Oxidation, acyl-CoA synthesis (M00086)
CMP-KDO biosynthesis, ribulose-5P => CMP-KDO (M00063)
C1-unit interconversion, prokaryotes (M00140)
Citrate cycle, first carbon oxidation, oxaloacetate => 2-oxoglutarate (M00010)
Citrate cycle, second carbon oxidation, 2-oxoglutarate => oxaloacetate (M00011)
Glycolysis, core module involving three-carbon compounds (M00002)
Gluconeogenesis, oxaloacetate => fructose-6P (M00003)
PRPP biosynthesis, ribose-5P => PRPP (M00005)
Pentose phosphate pathway, non-oxidative phase, fructose-6P => ribose-5P (M00007)
Citrate cycle (TCA cycle, Krebs cycle) (M00009)
Coenzyme A biosynthesis, pantothenate => CoA (M00120)
Heme biosynthesis, plants and bacteria, glutamate => heme (M00121)
Biotin biosynthesis, pimeloyl-ACP/CoA => biotin (M00123)
Galactose degradation, Leloir pathway, galactose => alpha-D-glucose-1P (M00632)
UDP-Gal biosynthesis, Gal => UDP-Gal (M00554)
F-type ATPase, prokaryotes and chloroplasts (M00157)
Phosphate acetyltransferase-acetate kinase pathway, acetyl-CoA => acetate (M00579)
Fatty acid biosynthesis, initiation (M00082)
Fatty acid biosynthesis, elongation (M00083)
Pyruvate oxidation, pyruvate => acetyl-CoA (M00307)
Phosphatidylethanolamine (PE) biosynthesis, PA => PS => PE (M00093)
dTDP-L-Rha biosynthesis, Glc-1P => dTDP-L-Rha (M00793)
Lipoic acid biosynthesis, plants and bacteria, octanoyl-ACP => dihydrolipoyl-E2/H (M00881)
Proline degradation, proline => glutamate (M00970)
GDP-L-Fuc biosynthesis, GDP-Man => GDP-L-Fuc (M01016)
GDP-Man biosynthesis, Fru-6P => GDP-Man (M01000)
